One subsystem of Model Exported from COBRA Toolbox (ashi198/GSMM_internship), a genome-scale metabolic model of an organism or community that the file does not name: 12 reactions and 16 genes.

reaction | equation | compartment | EC | gene rule | PMID
L-selenocysteine selenide-lyase (L-alanine-forming) | Reduced acceptor + L-Selenocysteine ⇌ Acceptor + L-Alanine + Hydrogen selenide | unknownCompartment1 | - | WP_102295087.1 | -
hydrogen selenide:NADP+ oxidoreductase | 3 H2O + 3 NADP+ + Hydrogen selenide → 3 NADPH + 5 H+ + Selenite | unknownCompartment1 | - | WP_004733400.1 | -
ATP:selenate adenylyltransferase | ATP + Selenate → Diphosphate + Adenylylselenate | unknownCompartment1 | - | WP_065584313.1 or WP_004735272.1 | -
O-phosphorylhomoserine:selenocysteine Se-(3-amino-3-carboxypropyl)transferase; | L-Selenocysteine + O-Phosphorylhomoserine ⇌ Orthophosphate + L-Selenocystathionine | unknownCompartment1 | - | WP_102296370.1 | -
Selenocystathionine L-homocysteine-lyase (deaminating) | H2O + L-Selenocystathionine ⇌ Ammonia + Pyruvate + Selenohomocysteine | unknownCompartment1 | - | WP_102295636.1 or WP_102295499.1 or WP_102300175.1 | -
Se-methyl-L-selenocysteine methaneselenol-lyase (deaminating; pyruvate-forming) | H2O + Se-Methyl-L-selenocysteine ⇌ Ammonia + Pyruvate + Methaneselenol | unknownCompartment1 | - | WP_102296370.1 | -
Selenomethionine methanethiol-lyase (deaminating) | H2O + L-Selenomethionine ⇌ Ammonia + 2-Oxobutanoate + Methaneselenol | unknownCompartment1 | - | WP_102296370.1 or WP_102298395.1 | -
5-methyltetrahydropteroyltri-L-glutamate:L-selenohomocysteine Se-methyltransferase | 5-Methyltetrahydropteroyltri-L-glutamate + Selenohomocysteine ⇌ Tetrahydropteroyltri-L-glutamate + L-Selenomethionine | unknownCompartment1 | - | WP_235800406.1 or WP_102295761.1 | -
Selenomethionine:tRNAMet ligase (AMP-forming) | ATP + tRNA(Met) + L-Selenomethionine ⇌ Diphosphate + AMP + Selenomethionyl-tRNA(Met) | unknownCompartment1 | - | WP_102295271.1 | -
O4-succinyl-L-homoserine:L-selenocysteine Se-(3-amino-3-carboxypropyl)transferase; | O-Succinyl-L-homoserine + L-Selenocysteine ⇌ Succinate + L-Selenocystathionine | unknownCompartment1 | - | WP_102296370.1 | -
selenite:reduced acceptor oxidoreductase | Reduced acceptor + Selenate → H2O + Acceptor + Selenite | unknownCompartment1 | - | WP_102297762.1 or WP_102295275.1 or WP_102297489.1 or WP_017092884.1 | -
methaneselenol:NADP+ oxidoreductase | 2 NADPH + 2 H+ + Methylselenic acid → 2 H2O + 2 NADP+ + Methaneselenol | unknownCompartment1 | - | WP_004733400.1 | -

Subsystem: Selenocompound metabolism